A KEGG organism pathway
Organism: Chlamydia trachomatis F/SW4 (Prokaryotes > Bacteria > Chlamydiota > Chlamydia)
Derived from the reference map by orthology, which does not show that the pathway is active here.

[Reaction sequence 1]
Step 1: ADP => dADP. dADP + Thioredoxin disulfide + H2O <=> Thioredoxin + ADP (R02017, EC 1.17.4.1). Catalysed by ribonucleoside-diphosphate reductase alpha chain: nrdA (FSW4_8421); ribonucleoside-diphosphate reductase beta chain: nrdB (FSW4_8431).
Step 2: dADP <=> dATP. ATP + dADP <=> ADP + dATP (R01137, EC 2.7.4.6). Catalysed by nucleoside-diphosphate kinase: ndk (FSW4_5101).
Step 3: New starting compound: GDP => dGDP. dGDP + Thioredoxin disulfide + H2O <=> GDP + Thioredoxin (R02019, EC 1.17.4.1). Catalysed by ribonucleoside-diphosphate reductase alpha chain: nrdA; ribonucleoside-diphosphate reductase beta chain: nrdB.
Step 4: dGDP <=> dGTP. ATP + dGDP <=> ADP + dGTP (R01857, EC 2.7.4.6). Catalysed by nucleoside-diphosphate kinase: ndk.
Step 5: New starting compound: CDP => dCDP. dCDP + Thioredoxin disulfide + H2O <=> Thioredoxin + CDP (R02024, EC 1.17.4.1). Catalysed by ribonucleoside-diphosphate reductase alpha chain: nrdA; ribonucleoside-diphosphate reductase beta chain: nrdB.
Step 6: dCDP <=> dCTP. ATP + dCDP <=> ADP + dCTP (R02326, EC 2.7.4.6). Catalysed by nucleoside-diphosphate kinase: ndk.
Step 7: New starting compound: UDP <=> dUDP. dUDP + Thioredoxin disulfide + H2O <=> Thioredoxin + UDP (R02018, EC 1.17.4.1). Catalysed by ribonucleoside-diphosphate reductase alpha chain: nrdA; ribonucleoside-diphosphate reductase beta chain: nrdB.
Step 8: dUDP <=> dUTP. ATP + dUDP <=> ADP + dUTP (R02331, EC 2.7.4.6). Catalysed by nucleoside-diphosphate kinase: ndk.

[Reaction sequence 2]
Step 1: UMP <=> UDP. ATP + UMP <=> ADP + UDP (R00158, EC 2.7.4.22). Catalysed by uridylate kinase: pyrH (FSW4_6901).
Step 2: UDP <=> UTP. ATP + UDP <=> ADP + UTP (R00156, EC 2.7.4.6). Catalysed by nucleoside-diphosphate kinase: ndk.
Step 3: UTP => CTP. ATP + UTP + Ammonia <=> ADP + Orthophosphate + CTP (R00571, EC 6.3.4.2). Catalysed by CTP synthase: pyrG (FSW4_1841). Alternatively: ATP + UTP + L-Glutamine + H2O <=> ADP + Orthophosphate + CTP + L-Glutamate (R00573, EC 6.3.4.2). Catalysed by CTP synthase: pyrG.
Step 4: CTP <=> CDP. ATP + CDP <=> ADP + CTP (R00570, EC 2.7.4.6). Catalysed by nucleoside-diphosphate kinase: ndk.

[Reaction sequence 3 (genes listed for only part of it)]
Step 1: UDP <=> dUDP. Reaction R02018 (nrdA, nrdB), as in step 7 of reaction sequence 1.
Step 2: dUDP <=> dUTP. Reaction R02331 (ndk), as in step 8 of reaction sequence 1.
Step 3: dUTP => dUMP. dUTP + H2O <=> dUMP + Diphosphate (R02100, EC 3.6.1.23). Catalysed by dUTP diphosphatase: dut (FSW4_2941).
Step 4: dUMP => dTMP. Reaction R02101 or R06613. No gene is listed for this step.
Step 5: dTMP => dTDP. ATP + dTMP <=> ADP + dTDP (R02094, EC 2.7.4.9). Catalysed by dTMP kinase: tdk (FSW4_1891).
Step 6: dTDP <=> dTTP. ATP + dTDP <=> ADP + dTTP (R02093, EC 2.7.4.6). Catalysed by nucleoside-diphosphate kinase: ndk.

[Reaction sequence 4 (genes listed for only part of it)]
Step 1: AMP => IMP. Reaction R00181. No gene is listed for this step.
Step 2: IMP => Inosine. IMP + H2O <=> Inosine + Orthophosphate (R01126, EC 3.1.3.5). Catalysed by 5'/3'-nucleotidase: surE (FSW4_2191).
Step 3: From the substrate of step 1: AMP => Adenosine. AMP + H2O <=> Adenosine + Orthophosphate (R00183, EC 3.1.3.5). Catalysed by 5'/3'-nucleotidase: surE.
Step 4: Adenosine => Inosine. Adenosine + H2O <=> Inosine + Ammonia (R01560, EC 3.5.4.4). Catalysed by purine-nucleoside/S-methyl-5'-thioadenosine phosphorylase / adenosine deaminase: FSW4_0571.
Step 5: Inosine <=> Hypoxanthine. Inosine + Orthophosphate <=> Hypoxanthine + alpha-D-Ribose 1-phosphate (R01863, EC 2.4.2.1). Catalysed by purine-nucleoside/S-methyl-5'-thioadenosine phosphorylase / adenosine deaminase: FSW4_0571.
Step 6: Hypoxanthine => Xanthine. Reaction R01768 or R01769. No gene is listed for this step.
Step 7: Xanthine => Urate. Reaction R02103 or R02107. No gene is listed for this step.

[Reaction sequence 5 (genes listed for only part of it)]
Step 1: IMP => N6-(1,2-Dicarboxyethyl)-AMP. Reaction R01135. No gene is listed for this step.
Step 2: N6-(1,2-Dicarboxyethyl)-AMP => AMP. Reaction R01083. No gene is listed for this step.
Step 3: AMP <=> ADP. ATP + AMP <=> 2 ADP (R00127, EC 2.7.4.3). Catalysed by adenylate kinase: adk (FSW4_1291).
Step 4: ADP <=> ATP. ATP + NDP <=> ADP + Nucleoside triphosphate (R00331, EC 2.7.4.6). Catalysed by nucleoside-diphosphate kinase: ndk.

[Reaction sequence 6 (genes listed for only part of it)]
Step 1: IMP => Xanthosine 5'-phosphate. Reaction R01130. No gene is listed for this step.
Step 2: Xanthosine 5'-phosphate => GMP. Reaction R01230 or R01231. No gene is listed for this step.
Step 3: GMP <=> GDP. ATP + GMP <=> ADP + GDP (R00332, EC 2.7.4.8). Catalysed by guanylate kinase: gmk (FSW4_0301).
Step 4: GDP <=> GTP. ATP + GDP <=> ADP + GTP (R00330, EC 2.7.4.6). Catalysed by nucleoside-diphosphate kinase: ndk.

[Reaction sequence 7 (genes listed for only part of it)]
Step 1: GMP => Guanosine. GMP + H2O <=> Guanosine + Orthophosphate (R01227, EC 3.1.3.5). Catalysed by 5'/3'-nucleotidase: surE.
Step 2: Guanosine <=> Guanine. Guanosine + Orthophosphate <=> Guanine + alpha-D-Ribose 1-phosphate (R02147, EC 2.4.2.1). Catalysed by purine-nucleoside/S-methyl-5'-thioadenosine phosphorylase / adenosine deaminase: FSW4_0571.
Step 3: Guanine => Xanthine. Reaction R01676. No gene is listed for this step.
Step 4: Xanthine => Urate. Reaction R02103 or R02107. No gene is listed for this step.

[Further reactions]
AMP => Adenine. AMP + H2O <=> Adenine + D-Ribose 5-phosphate (R00182, EC 3.2.2.4). Catalysed by AMP nucleosidase: amn (FSW4_7631).
dGMP => Deoxyguanosine. dGMP + H2O <=> Deoxyguanosine + Orthophosphate (R01968, EC 3.1.3.5). Catalysed by 5'/3'-nucleotidase: surE.
dGMP <=> dGDP. ATP + dGMP <=> ADP + dGDP (R02090, EC 2.7.4.8). Catalysed by guanylate kinase: gmk.
UMP => Uridine. UMP + H2O <=> Uridine + Orthophosphate (R00963, EC 3.1.3.5). Catalysed by 5'/3'-nucleotidase: surE.
CMP => Cytidine. CMP + H2O <=> Cytidine + Orthophosphate (R00511, EC 3.1.3.5). Catalysed by 5'/3'-nucleotidase: surE.
CMP <=> CDP. ATP + CMP <=> ADP + CDP (R00512, EC 2.7.4.25). Catalysed by CMP/dCMP kinase: cmk (FSW4_4611).
dUMP => dUDP. ATP + dUMP <=> ADP + dUDP (R02098, EC 2.7.4.9). Catalysed by dTMP kinase: tdk.
dUMP => Deoxyuridine. dUMP + H2O <=> Deoxyuridine + Orthophosphate (R02102, EC 3.1.3.5). Catalysed by 5'/3'-nucleotidase: surE.
dCMP => Deoxycytidine. dCMP + H2O <=> Deoxycytidine + Orthophosphate (R01664, EC 3.1.3.5). Catalysed by 5'/3'-nucleotidase: surE.
dCMP <=> dCDP. ATP + dCMP <=> ADP + dCDP (R01665, EC 2.7.4.25). Catalysed by CMP/dCMP kinase: cmk.
dCTP => dUTP. dCTP + H2O <=> dUTP + Ammonia (R02325, EC 3.5.4.13). Catalysed by dCTP deaminase: dcd (FSW4_0391).
dTMP => Thymidine. dTMP + H2O <=> Thymidine + Orthophosphate (R01569, EC 3.1.3.5). Catalysed by 5'/3'-nucleotidase: surE.
dTTP => dTMP. dTTP + H2O <=> dTMP + Diphosphate (R11323, EC 3.6.1.-). Catalysed by nucleoside triphosphate pyrophosphatase: FSW4_3541.
Adenosine <=> Adenine. Adenosine + Orthophosphate <=> Adenine + alpha-D-Ribose 1-phosphate (R01561, EC 2.4.2.1). Catalysed by purine-nucleoside/S-methyl-5'-thioadenosine phosphorylase / adenosine deaminase: FSW4_0571.
Xanthosine 5'-phosphate => Xanthosine. Xanthosine 5'-phosphate + H2O <=> Xanthosine + Orthophosphate (R02719, EC 3.1.3.5). Catalysed by 5'/3'-nucleotidase: surE.
UTP => UMP. UTP + H2O <=> UMP + Diphosphate (R00662, EC 3.6.1.-). Catalysed by nucleoside triphosphate pyrophosphatase: FSW4_3541.
CTP => CMP. CTP + H2O <=> CMP + Diphosphate (R00515, EC 3.6.1.-). Catalysed by nucleoside triphosphate pyrophosphatase: FSW4_3541.
XTP => Xanthosine 5'-phosphate. XTP + H2O <=> Xanthosine 5'-phosphate + Diphosphate (R02720, EC 3.6.1.66). Catalysed by XTP/dITP diphosphohydrolase: FSW4_6161.
dIDP <=> dITP. ATP + dIDP <=> ADP + dITP (R03530, EC 2.7.4.6). Catalysed by nucleoside-diphosphate kinase: ndk.
dITP => 2'-Deoxyinosine 5'-phosphate. dITP + H2O <=> 2'-Deoxyinosine 5'-phosphate + Diphosphate (R03531, EC 3.6.1.66). Catalysed by XTP/dITP diphosphohydrolase: FSW4_6161.
2'-Deoxyinosine 5'-phosphate => Deoxyinosine. 2'-Deoxyinosine 5'-phosphate + H2O <=> Deoxyinosine + Orthophosphate (R12958, EC 3.1.3.5). Catalysed by 5'/3'-nucleotidase: surE.
IDP <=> ITP. ATP + IDP <=> ADP + ITP (R00722, EC 2.7.4.6). Catalysed by nucleoside-diphosphate kinase: ndk.
dAMP <=> dADP. ATP + dAMP <=> ADP + dADP (R01547, EC 2.7.4.3). Catalysed by adenylate kinase: adk.
dAMP => Deoxyadenosine. dAMP + H2O <=> Deoxyadenosine + Orthophosphate (R02088, EC 3.1.3.5). Catalysed by 5'/3'-nucleotidase: surE.

Name of this pathway: Nucleotide metabolism - Chlamydia trachomatis F/SW4
KEGG pathway cfs01232
Class: Pathway map

[Modules complete in this genome]
Pyrimidine ribonucleotide biosynthesis, UMP => UDP/UTP,CDP/CTP (M00052)
Deoxyribonucleotide biosynthesis, ADP/GDP/CDP/UDP => dATP/dGTP/dCTP/dUTP (M00053)
